A KEGG organism pathway
Organism: Gordonia sp. JH63 (Prokaryotes > Bacteria > Actinomycetota > Gordonia)
Genes are placed on KEGG's reference pathway by orthology. The organism may not use every step.

## Reactions
  1D-myo-Inositol 3-phosphate => myo-Inositol. 1D-myo-Inositol 3-phosphate + H2O <=> myo-Inositol + Orthophosphate (R01187, EC 3.1.3.25). Catalysed by myo-inositol-1(or 4)-monophosphatase: GR168_10610, GR168_14195.
  Inositol 1-phosphate => myo-Inositol. Inositol 1-phosphate + H2O <=> myo-Inositol + Orthophosphate (R01185, EC 3.1.3.25). Catalysed by myo-inositol-1(or 4)-monophosphatase: GR168_10610, GR168_14195.
  3-Oxopropanoate => Acetyl-CoA. 3-Oxopropanoate + CoA + NAD+ <=> Acetyl-CoA + CO2 + NADH + H+ (R00705, EC 1.2.1.18, 1.2.1.27). Catalysed by malonate-semialdehyde dehydrogenase (acetylating) / methylmalonate-semialdehyde dehydrogenase: mmsA (GR168_18395).
  3-Oxopropanoate => Acetyl-CoA. 3-Oxopropanoate + CoA + NADP+ <=> Acetyl-CoA + CO2 + NADPH + H+ (R00706, EC 1.2.1.18). Catalysed by malonate-semialdehyde dehydrogenase (acetylating) / methylmalonate-semialdehyde dehydrogenase: mmsA.
  Glycerone phosphate => D-Glyceraldehyde 3-phosphate. D-Glyceraldehyde 3-phosphate <=> Glycerone phosphate (R01015, EC 5.3.1.1). Catalysed by triosephosphate isomerase (TIM): GR168_11235.
  1D-myo-Inositol 3-phosphate => 1-Phosphatidyl-1D-myo-inositol 3-phosphate. 1D-myo-Inositol 3-phosphate + CDP-diacylglycerol <=> 1-Phosphatidyl-1D-myo-inositol 3-phosphate + CMP (R13328, EC 2.7.8.-). Catalysed by phosphatidylinositol phosphate synthase: GR168_10835.
  myo-Inositol 4-phosphate => myo-Inositol. myo-Inositol 4-phosphate + H2O <=> myo-Inositol + Orthophosphate (R01186, EC 3.1.3.25). Catalysed by myo-inositol-1(or 4)-monophosphatase: GR168_10610, GR168_14195.
  D-Glucose 6-phosphate <=> 1D-myo-Inositol 3-phosphate (R07324, EC 5.5.1.4). Catalysed by myo-inositol-1-phosphate synthase: GR168_22200.

The pathway described above: Inositol phosphate metabolism - Gordonia sp. JH63
KEGG pathway goj00562
Class: Metabolism > Carbohydrate metabolism
